Pyruvate metabolism in an organism or community that the file does not name
Subsystem of Leptothrix_0 (cgj-tang/MAMBO_MCMC_run), a genome-scale metabolic model of an organism or community that the file does not name. It holds 9 reactions and 13 genes.
The model file names no subsystems; reactions are grouped by the subsystem or pathway that their identifiers have in BiGG, VMH, KEGG or MetaCyc, so a group may be only a fragment of its pathway.

- (R)-S-Lactoylglutathione <=> GSH + 2-Oxopropanal in the cytosol_0. S Lactoylglutathione methylglyoxal lyase isomerizing (EC 4.4.1.5), encoded by (kb|g.1257.peg.2157) or (kb|g.1257.peg.2283).
- H2O + NAD + L-Lactaldehyde <=> NADH + 2 H+ + L-Lactate in the cytosol_0. (S)-lactaldehyde:NAD+ oxidoreductase (EC 1.2.1.-, 1.2.1.21, 1.2.1.22), encoded by ((kb|g.1257.peg.3619) or (kb|g.1257.peg.852)) or ((kb|g.1257.peg.1249) and (kb|g.1257.peg.1249)).
- 2 Cytochrome c3+ + L-Lactate <=> Pyruvate + 2 H+ + 2 Cytochrome c2+ in the cytosol_0. (S)-Lactate:ferricytochrome-c 2-oxidoreductase (EC 1.1.2.3), encoded by kb|g.1257.peg.3660.
- H2O + ATP + Pyruvate => Phosphate + AMP + Phosphoenolpyruvate + H+ in the cytosol_0. ATP:pyruvate,water phosphotransferase (EC 2.7.9.2), encoded by (kb|g.1257.peg.4312) or (kb|g.1257.peg.2336).
- Phosphate + Oxaloacetate + 2 H+ <=> H2O + CO2 + Phosphoenolpyruvate in the cytosol_0. Orthophosphate:oxaloacetate carboxyl-lyase (phosphorylating) (EC 4.1.1.31), encoded by kb|g.1257.peg.4307.
- H2O + Acetyl-CoA + Glyoxalate => CoA + H+ + L-Malate in the cytosol_0. L-Malate glyoxylate-lyase (CoA-acetylating) (EC 2.3.3.9, 4.1.3.2), encoded by kb|g.1257.peg.3922.
- NADP + L-Malate => NADPH + CO2 + Pyruvate in the cytosol_0. (S)-Malate:NADP+ oxidoreductase(oxaloacetate-decarboxylating) (EC 1.1.1.40), encoded by kb|g.1257.peg.3403.
- H2O + (R)-S-Lactoylglutathione => GSH + H+ + D-Lactate in the cytosol_0. S-(2-Hydroxyacyl)glutathione hydrolase (EC 3.1.2.6), encoded by kb|g.1257.peg.1960.
- H2O + Acetylphosphate => Phosphate + Acetate + 2 H+ in the cytosol_0. Acetyl phosphate phosphohydrolase (EC 3.6.1.7), encoded by kb|g.1257.peg.2213.

Genes: kb|g.1257.peg.2157, kb|g.1257.peg.2283, kb|g.1257.peg.3619, kb|g.1257.peg.852, kb|g.1257.peg.1249, kb|g.1257.peg.3922, kb|g.1257.peg.1960, kb|g.1257.peg.3403, kb|g.1257.peg.4307, kb|g.1257.peg.2213, kb|g.1257.peg.4312, kb|g.1257.peg.2336, kb|g.1257.peg.3660